Soybean_GSMM (LucianaMartins26/DielModels): vitamin E biosynthesis (tocotrienols)
Organism: an organism or community that the file does not name
5 reactions and 15 genes.
The model file names no subsystems; reactions are grouped by the subsystem or pathway that their identifiers have in BiGG, VMH, KEGG or MetaCyc, so a group may be only a fragment of its pathway.

- γ-tocotrienol + S-adenosyl-L-methionine -> S-adenosyl-L-homocysteine + α-tocotrienol + H+ in the cytosol. S-adenosyl-L-methionine:gamma-tocotrienol 5-O-methyltransferase, encoded by GN7V-45958 or GN7V-50623 or GN7V-60019 or GN7V-65256 or GN7V-66744.
- δ-tocotrienol + S-adenosyl-L-methionine -> S-adenosyl-L-homocysteine + β-tocotrienol + H+ in the cytosol. S-adenosyl-L-methionine:delta-tocotrienol 5-O-methyltransferase, encoded by GN7V-45958 or GN7V-50623 or GN7V-60019 or GN7V-65256 or GN7V-66744.
- δ-tocotrienol -> 2-methyl-6-geranylgeranyl-1,4-benzoquinol in the cytosol. delta-tocotrienol lyase (decyclizing), encoded by GN7V-50875 or GN7V-43297 or GN7V-41307.
- 2-methyl-6-geranylgeranyl-1,4-benzoquinol + S-adenosyl-L-methionine -> S-adenosyl-L-homocysteine + 2,3-dimethyl-6-geranylgeranyl-1,4-benzoquinol + H+ in the cytosol. S-adenosyl-L-methionine:6-geranylgeranyl-2-methylbenzene-1,4-diol C3-methyltransferase, encoded by GN7V-57011 or GN7V-42964 or GN7V-48246 or GN7V-52897 or GN7V-60519 or GN7V-65297 or GN7V-65946.
- γ-tocotrienol -> 2,3-dimethyl-6-geranylgeranyl-1,4-benzoquinol in the cytosol. gamma-tocotrienol lyase (decyclizing), encoded by GN7V-50875 or GN7V-43297 or GN7V-41307.

Genes: GN7V-57011, GN7V-42964, GN7V-48246, GN7V-52897, GN7V-60519, GN7V-65297, GN7V-65946, GN7V-45958, GN7V-50623, GN7V-60019, GN7V-65256, GN7V-66744, GN7V-50875, GN7V-43297, GN7V-41307